Geraniol degradation in Ralstonia mannitolilytica
Subsystem of 105219.63 (emmamglass/ProbioticsAndWomensHealth), a genome-scale metabolic model of Ralstonia mannitolilytica. It holds 4 reactions and 9 genes.
The model file names no subsystems; reactions are grouped by the subsystem or pathway that their identifiers have in BiGG, VMH, KEGG or MetaCyc, so a group may be only a fragment of its pathway.
The model names genes by KEGG entries, such as rmn:TK49_04565. These are probably homologs, not this organism's own genes.

1. 3-hydroxy-5-methylhex-4-enoyl-CoA hydro-lyase, EC 4.2.1.-, 4.2.1.17
   (2E)-5-Methylhexa-2,4-dienoyl-CoA + H2O <-> 3-Hydroxy-5-methylhex-4-enoyl-CoA  (cytosol)
   Genes: rmn:TK49_04565 or rmn:TK49_17295 or rmn:TK49_00005 or hahe:ENC22_22280 or asoc:CB4_02579 or agr:AGROH133_11679

2. 3-Hydroxy-3-(4-Methylpent-3-En-1-Yl)Glutaryl-Coa Acetate-Lyase (7-Methyl-3-Oxooct-6-Enoyl-Coa-Forming), EC 4.1.3.26, 4.1.3.4
   3-Hydroxy-3-(4-methylpent-3-en-1-yl)glutaryl-CoA <-> 7-Methyl-3-oxo-6-octenoyl-CoA + Acetate  (cytosol)
   Genes: rmn:TK49_04345

3. 7-methyl-3-oxo-6-octenoyl-CoA:acetyl-CoA C-acyltransferase, EC 2.3.1.-, 2.3.1.16
   CoA + 7-Methyl-3-oxo-6-octenoyl-CoA <-> 5-Methylhex-4-enoyl-CoA + Acetyl-CoA  (cytosol)
   Genes: rmn:TK49_05445 or rmn:TK49_14705

4. 3-methylcrotonyl-CoA:acetyl-CoA C-acyltransferase, EC 2.3.1.-, 2.3.1.16
   5-Methyl-3-oxo-4-hexenoyl-CoA + CoA <-> Acetyl-CoA + Dimethylacryloyl-CoA  (cytosol)
   Genes: rmn:TK49_05445 or rmn:TK49_14705